A KEGG organism pathway
Organism: Methylacidiphilum infernorum (Prokaryotes > Bacteria > Verrucomicrobiota > Methylacidiphilum)
The steps and any description are KEGG's general ones. This genome's genes are matched to them by orthology.

Reaction sequence 1 (genes listed for only part of it)
Step 1: CO2 + D-Ribulose 1,5-bisphosphate => 3-Phospho-D-glycerate. D-Ribulose 1,5-bisphosphate + CO2 + H2O <=> 2 3-Phospho-D-glycerate (R00024, EC 4.1.1.39). Catalysed by ribulose-bisphosphate carboxylase large chain: rbcL (Minf_1264); ribulose-bisphosphate carboxylase small chain: rbcS (Minf_1263).
Step 2: 3-Phospho-D-glycerate <=> 3-Phospho-D-glyceroyl phosphate. ATP + 3-Phospho-D-glycerate <=> ADP + 3-Phospho-D-glyceroyl phosphate (R01512, EC 2.7.2.3). Catalysed by phosphoglycerate kinase: pgk (Minf_1032).
Step 3: 3-Phospho-D-glyceroyl phosphate <=> D-Glyceraldehyde 3-phosphate. D-Glyceraldehyde 3-phosphate + Orthophosphate + NAD+ <=> 3-Phospho-D-glyceroyl phosphate + NADH + H+ (R01061, EC 1.2.1.12). Catalysed by glyceraldehyde 3-phosphate dehydrogenase (phosphorylating): gapA (Minf_1033).
Step 4: D-Glyceraldehyde 3-phosphate <=> Glycerone phosphate (R01015, EC 5.3.1.1). Catalysed by triosephosphate isomerase (TIM): tpiA (Minf_1031).
Step 5: D-Glyceraldehyde 3-phosphate + Glycerone phosphate <=> D-Fructose 1,6-bisphosphate. D-Fructose 1,6-bisphosphate <=> Glycerone phosphate + D-Glyceraldehyde 3-phosphate (R01068, EC 4.1.2.13). Catalysed by fructose-bisphosphate aldolase, class II: fba (Minf_0287); fructose-bisphosphate aldolase / 6-deoxy-5-ketofructose 1-phosphate synthase: fbaB (Minf_2129).
Step 6: D-Fructose 1,6-bisphosphate => D-Fructose 6-phosphate. D-Fructose 1,6-bisphosphate + H2O <=> D-Fructose 6-phosphate + Orthophosphate (R00762, EC 3.1.3.11). Catalysed by fructose-1,6-bisphosphatase II: glpX (Minf_1359); fructose-1,6-bisphosphatase I: fbp (Minf_1684).
Step 7: D-Fructose 6-phosphate + D-Glyceraldehyde 3-phosphate <=> D-Erythrose 4-phosphate + D-Xylulose 5-phosphate (R01067, EC 2.2.1.1). Catalysed by transketolase: tktA (Minf_1260).
Step 8: D-Erythrose 4-phosphate + Glycerone phosphate => Sedoheptulose 1,7-bisphosphate. Sedoheptulose 1,7-bisphosphate <=> Glycerone phosphate + D-Erythrose 4-phosphate (R01829, EC 4.1.2.13). Catalysed by fructose-bisphosphate aldolase, class II: fba.
Step 9: From the product of step 7: D-Erythrose 4-phosphate + D-Fructose 6-phosphate <=> Sedoheptulose 7-phosphate + D-Glyceraldehyde 3-phosphate. Sedoheptulose 7-phosphate + D-Glyceraldehyde 3-phosphate <=> D-Erythrose 4-phosphate + D-Fructose 6-phosphate (R08575, EC 2.2.1.2). Catalysed by transaldolase: mipB (Minf_1118), mipB (Minf_1265).
Step 10: From the product of step 8: Sedoheptulose 1,7-bisphosphate => Sedoheptulose 7-phosphate. Reaction R01845. No gene is listed for this step.
Step 11: Sedoheptulose 7-phosphate + D-Glyceraldehyde 3-phosphate <=> D-Ribose 5-phosphate + D-Xylulose 5-phosphate (R01641, EC 2.2.1.1). Catalysed by transketolase: tktA.
Step 12: D-Ribose 5-phosphate <=> D-Ribulose 5-phosphate (R01056, EC 5.3.1.6). Catalysed by ribose 5-phosphate isomerase B: rpiB (Minf_0197).
Step 13: From the product of step 11: D-Xylulose 5-phosphate <=> D-Ribulose 5-phosphate. D-Ribulose 5-phosphate <=> D-Xylulose 5-phosphate (R01529, EC 5.1.3.1). Catalysed by ribulose-phosphate 3-epimerase: rpe (Minf_0606), rpe (Minf_1838).
Step 14: D-Ribulose 5-phosphate => D-Ribulose 1,5-bisphosphate. ATP + D-Ribulose 5-phosphate <=> ADP + D-Ribulose 1,5-bisphosphate (R01523, EC 2.7.1.19). Catalysed by phosphoribulokinase: udk (Minf_1261); phosphoribulokinase: prkB (Minf_1683).

Reaction sequence 2
Step 1: beta-D-Glucose 6-phosphate => D-Glucono-1,5-lactone 6-phosphate. beta-D-Glucose 6-phosphate + NADP+ <=> D-Glucono-1,5-lactone 6-phosphate + NADPH + H+ (R02736, EC 1.1.1.363, 1.1.1.49). Catalysed by glucose-6-phosphate 1-dehydrogenase: zwf (Minf_0262), zwf (Minf_1496). Alternatively: beta-D-Glucose 6-phosphate + NAD+ <=> D-Glucono-1,5-lactone 6-phosphate + NADH + H+ (R10907, EC 1.1.1.363). Catalysed by glucose-6-phosphate 1-dehydrogenase: zwf.
Step 2: D-Glucono-1,5-lactone 6-phosphate => 6-Phospho-D-gluconate. D-Glucono-1,5-lactone 6-phosphate + H2O <=> 6-Phospho-D-gluconate (R02035, EC 3.1.1.31). Catalysed by 6-phosphogluconolactonase: nagB (Minf_1495).
Step 3: 6-Phospho-D-gluconate => D-Ribulose 5-phosphate. 6-Phospho-D-gluconate + NADP+ <=> D-Ribulose 5-phosphate + CO2 + NADPH + H+ (R01528, EC 1.1.1.44). Catalysed by 6-phosphogluconate dehydrogenase: gnd (Minf_0198). Alternatively: 6-Phospho-D-gluconate + NAD+ <=> D-Ribulose 5-phosphate + CO2 + NADH + H+ (R10221, EC 1.1.1.343). Catalysed by 6-phosphogluconate dehydrogenase: gnd.
Step 4: D-Ribulose 5-phosphate <=> D-Xylulose 5-phosphate. Reaction R01529 (rpe), as in step 13 of reaction sequence 1.
Step 5: From the product of step 3: D-Ribulose 5-phosphate <=> D-Ribose 5-phosphate. Reaction R01056 (rpiB), as in step 12 of reaction sequence 1.
Step 6: D-Ribose 5-phosphate + D-Xylulose 5-phosphate <=> Sedoheptulose 7-phosphate + D-Glyceraldehyde 3-phosphate. Reaction R01641 (tktA), as in step 11 of reaction sequence 1.
Step 7: Sedoheptulose 7-phosphate + D-Glyceraldehyde 3-phosphate <=> D-Erythrose 4-phosphate + D-Fructose 6-phosphate. Reaction R08575 (mipB), as in step 9 of reaction sequence 1.
Step 8: D-Erythrose 4-phosphate + D-Xylulose 5-phosphate <=> D-Fructose 6-phosphate + D-Glyceraldehyde 3-phosphate. Reaction R01067 (tktA), as in step 7 of reaction sequence 1.
Step 9: D-Fructose 6-phosphate <=> alpha-D-Glucose 6-phosphate. alpha-D-Glucose 6-phosphate <=> D-Fructose 6-phosphate (R13199, EC 5.3.1.9). Catalysed by glucose-6-phosphate isomerase: pgi (Minf_1017).
Step 10: alpha-D-Glucose 6-phosphate <=> beta-D-Glucose 6-phosphate (R02739, EC 5.3.1.9). Catalysed by glucose-6-phosphate isomerase: pgi.

Reaction sequence 3
Step 1: alpha-D-Glucose => alpha-D-Glucose 6-phosphate. ATP + alpha-D-Glucose <=> ADP + alpha-D-Glucose 6-phosphate (R01786, EC 2.7.1.2). Catalysed by glucokinase: glk (Minf_2003).
Step 2: alpha-D-Glucose 6-phosphate <=> D-Fructose 6-phosphate. Reaction R13199 (pgi), as in step 9 of reaction sequence 2.
Step 3: D-Fructose 6-phosphate => D-Fructose 1,6-bisphosphate. ATP + D-Fructose 6-phosphate <=> ADP + D-Fructose 1,6-bisphosphate (R00756, EC 2.7.1.11). Catalysed by ATP-dependent phosphofructokinase / diphosphate-dependent phosphofructokinase: pfkA (Minf_2122).
Step 4: D-Fructose 1,6-bisphosphate <=> Glycerone phosphate + D-Glyceraldehyde 3-phosphate. Reaction R01068 (fba, fbaB), as in step 5 of reaction sequence 1.
Step 5: Glycerone phosphate <=> D-Glyceraldehyde 3-phosphate. Reaction R01015 (tpiA), as in step 4 of reaction sequence 1.
Step 6: D-Glyceraldehyde 3-phosphate <=> 3-Phospho-D-glyceroyl phosphate. Reaction R01061 (gapA), as in step 3 of reaction sequence 1.
Step 7: 3-Phospho-D-glyceroyl phosphate <=> 3-Phospho-D-glycerate. Reaction R01512 (pgk), as in step 2 of reaction sequence 1.
Step 8: 3-Phospho-D-glycerate <=> 2-Phospho-D-glycerate. 2-Phospho-D-glycerate <=> 3-Phospho-D-glycerate (R01518, EC 5.4.2.11). Catalysed by 2,3-bisphosphoglycerate-dependent phosphoglycerate mutase: gpmA (Minf_0600).
Step 9: 2-Phospho-D-glycerate <=> Phosphoenolpyruvate. 2-Phospho-D-glycerate <=> Phosphoenolpyruvate + H2O (R00658, EC 4.2.1.11). Catalysed by enolase 1/2/3: eno (Minf_0312).
Step 10: Phosphoenolpyruvate => Pyruvate. ATP + Pyruvate <=> ADP + Phosphoenolpyruvate (R00200, EC 2.7.1.40). Catalysed by pyruvate kinase: pykF (Minf_0082).

Reaction sequence 4
Step 1: Acetyl-CoA + Oxaloacetate <=> Citrate. Citrate + CoA <=> Acetyl-CoA + H2O + Oxaloacetate (R00351, EC 2.3.3.5). Catalysed by 2-methylcitrate synthase: gltA (Minf_0334).
Step 2: Citrate => Isocitrate. Citrate <=> cis-Aconitate + H2O (R01325, EC 4.2.1.3). Catalysed by aconitate hydratase A / 2-methylisocitrate dehydratase: acnA (Minf_1027). Then: Isocitrate <=> cis-Aconitate + H2O (R01900, EC 4.2.1.3). Catalysed by aconitate hydratase A / 2-methylisocitrate dehydratase: acnA. Alternatively: Citrate <=> Isocitrate (R01324, EC 4.2.1.3). Catalysed by aconitate hydratase A / 2-methylisocitrate dehydratase: acnA.
Step 3: Isocitrate => 2-Oxoglutarate. Isocitrate + NADP+ <=> Oxalosuccinate + NADPH + H+ (R01899, EC 1.1.1.42). Catalysed by isocitrate dehydrogenase: leuB (Minf_0939). Then: Oxalosuccinate <=> 2-Oxoglutarate + CO2 (R00268, EC 1.1.1.42). Catalysed by isocitrate dehydrogenase: leuB. Alternatively: Isocitrate + NADP+ <=> 2-Oxoglutarate + CO2 + NADPH + H+ (R00267, EC 1.1.1.42). Catalysed by isocitrate dehydrogenase: leuB.
Step 4: 2-Oxoglutarate + Enzyme N6-(lipoyl)lysine => [Dihydrolipoyllysine-residue succinyltransferase] S-succinyldihydrolipoyllysine. 2-Oxoglutarate + Thiamin diphosphate <=> 3-Carboxy-1-hydroxypropyl-ThPP + CO2 (R00621, EC 1.2.4.2). Catalysed by 2-oxoglutarate dehydrogenase E1 component: sucA (Minf_0067). Then: 3-Carboxy-1-hydroxypropyl-ThPP + Enzyme N6-(lipoyl)lysine <=> [Dihydrolipoyllysine-residue succinyltransferase] S-succinyldihydrolipoyllysine + Thiamin diphosphate (R03316, EC 1.2.4.2). Catalysed by 2-oxoglutarate dehydrogenase E1 component: sucA. Alternatively: 2-Oxoglutarate + Enzyme N6-(lipoyl)lysine <=> [Dihydrolipoyllysine-residue succinyltransferase] S-succinyldihydrolipoyllysine + CO2 (R01700, EC 1.2.4.2). Catalysed by 2-oxoglutarate dehydrogenase E1 component: sucA.
Step 5: [Dihydrolipoyllysine-residue succinyltransferase] S-succinyldihydrolipoyllysine => Succinyl-CoA + Enzyme N6-(dihydrolipoyl)lysine. Succinyl-CoA + Enzyme N6-(dihydrolipoyl)lysine <=> CoA + [Dihydrolipoyllysine-residue succinyltransferase] S-succinyldihydrolipoyllysine (R02570, EC 2.3.1.61). Catalysed by 2-oxoglutarate dehydrogenase E2 component (dihydrolipoamide succinyltransferase): aceF (Minf_0068).
Step 6: Enzyme N6-(dihydrolipoyl)lysine => Enzyme N6-(lipoyl)lysine. Enzyme N6-(dihydrolipoyl)lysine + NAD+ <=> Enzyme N6-(lipoyl)lysine + NADH + H+ (R07618, EC 1.8.1.4). Catalysed by dihydrolipoyl dehydrogenase: lpd (Minf_0069), lpd (Minf_1002), lpd (Minf_1201).
Step 7: Succinyl-CoA <=> Succinate. ATP + Succinate + CoA <=> ADP + Orthophosphate + Succinyl-CoA (R00405, EC 6.2.1.5). Catalysed by succinyl-CoA synthetase alpha subunit: sucD (Minf_1046); succinyl-CoA synthetase beta subunit: sucC (Minf_1045).
Step 8: Succinate <=> Fumarate. Quinone + Succinate <=> Hydroquinone + Fumarate (R02164, EC 1.3.5.1). Catalysed by succinate dehydrogenase flavoprotein subunit: sdhA (Minf_0388); succinate dehydrogenase iron-sulfur subunit: frdB (Minf_0389); succinate dehydrogenase cytochrome b subunit: sdhC (Minf_0387).
Step 9: Fumarate <=> (S)-Malate. (S)-Malate <=> Fumarate + H2O (R01082, EC 4.2.1.2). Catalysed by fumarate hydratase, class II: fumC (Minf_0793).
Step 10: (S)-Malate <=> Oxaloacetate. (S)-Malate + NAD+ <=> Oxaloacetate + NADH + H+ (R00342, EC 1.1.1.37). Catalysed by malate dehydrogenase: mdh (Minf_1373).

Reaction sequence 5 (genes listed for only part of it)
Step 1: Oxaloacetate + Propanoyl-CoA <=> 2-Methylcitrate. 2-Methylcitrate + CoA <=> Propanoyl-CoA + Oxaloacetate + H2O (R00931, EC 2.3.3.5). Catalysed by 2-methylcitrate synthase: gltA.
Step 2: 2-Methylcitrate => 2-Methyl-trans-aconitate. Reaction R11263. No gene is listed for this step.
Step 3: 2-Methyl-trans-aconitate => (Z)-But-2-ene-1,2,3-tricarboxylate. Reaction R11264. No gene is listed for this step.
Alternative to steps 2-3: 2-Methylcitrate => (Z)-But-2-ene-1,2,3-tricarboxylate. 2-Methylcitrate <=> (Z)-But-2-ene-1,2,3-tricarboxylate + H2O (R04424, EC 4.2.1.79). Catalysed by 2-methylcitrate dehydratase: prpD (Minf_0607).
Step 4: (Z)-But-2-ene-1,2,3-tricarboxylate <=> (2S,3R)-3-Hydroxybutane-1,2,3-tricarboxylate. (2S,3R)-3-Hydroxybutane-1,2,3-tricarboxylate <=> (Z)-But-2-ene-1,2,3-tricarboxylate + H2O (R04425, EC 4.2.1.99). Catalysed by aconitate hydratase A / 2-methylisocitrate dehydratase: acnA.
Step 5: (2S,3R)-3-Hydroxybutane-1,2,3-tricarboxylate <=> Succinate. (2S,3R)-3-Hydroxybutane-1,2,3-tricarboxylate <=> Pyruvate + Succinate (R00409, EC 4.1.3.30). Catalysed by isocitrate/methylisocitrate lyase: aceA (Minf_0891).
Step 6: Succinate <=> Fumarate. Reaction R02164 (sdhA, frdB, sdhC), as in step 8 of reaction sequence 4.
Step 7: Fumarate <=> (S)-Malate. Reaction R01082 (fumC), as in step 9 of reaction sequence 4.
Step 8: (S)-Malate <=> Oxaloacetate. Reaction R00342 (mdh), as in step 10 of reaction sequence 4.

Reaction sequence 6
Step 1: Acetyl-CoA + Oxaloacetate <=> Citrate. Reaction R00351 (gltA), as in step 1 of reaction sequence 4.
Step 2: Citrate => cis-Aconitate. Reaction R01325 (acnA), as in step 2 of reaction sequence 4.
Step 3: cis-Aconitate => Isocitrate. Reaction R01900 (acnA), as in step 2 of reaction sequence 4.
Step 4: Isocitrate => Glyoxylate. Isocitrate <=> Succinate + Glyoxylate (R00479, EC 4.1.3.1). Catalysed by isocitrate/methylisocitrate lyase: aceA.
Step 5: Acetyl-CoA + Glyoxylate <=> (S)-Malate. (S)-Malate + CoA <=> Acetyl-CoA + H2O + Glyoxylate (R00472, EC 2.3.3.9). Catalysed by malate synthase: aceB (Minf_0892).
Step 6: (S)-Malate <=> Oxaloacetate. Reaction R00342 (mdh), as in step 10 of reaction sequence 4.

Reaction sequence 7
Step 1: Glycine + Lipoylprotein <=> [Protein]-S8-aminomethyldihydrolipoyllysine + CO2 (R03425, EC 1.4.4.2). Catalysed by glycine cleavage system P protein (glycine dehydrogenase): gcvP (Minf_2170).
Step 2: [Protein]-S8-aminomethyldihydrolipoyllysine + Tetrahydrofolate <=> Dihydrolipoylprotein + 5,10-Methylenetetrahydrofolate + Ammonia (R04125, EC 2.1.2.10). Catalysed by glycine cleavage system T protein (aminomethyltransferase): gcvT (Minf_2167).
Step 3: Dihydrolipoylprotein => Lipoylprotein. Dihydrolipoylprotein + NAD+ <=> Lipoylprotein + NADH + H+ (R03815, EC 1.8.1.4). Catalysed by dihydrolipoyl dehydrogenase: lpd.
Step 4: From the substrate of step 2: Glycine + Tetrahydrofolate => Ammonia + 5,10-Methylenetetrahydrofolate. Glycine + Tetrahydrofolate + NAD+ <=> 5,10-Methylenetetrahydrofolate + Ammonia + CO2 + NADH + H+ (R01221, EC 1.4.1.27). Catalysed by glycine cleavage system P protein (glycine dehydrogenase): gcvP; dihydrolipoyl dehydrogenase: lpd; glycine cleavage system T protein (aminomethyltransferase): gcvT; glycine cleavage system H protein: gcvH (Minf_2168).

Reaction sequence 8
Step 1: Pyruvate + Thiamin diphosphate => 2-(alpha-Hydroxyethyl)thiamine diphosphate. Pyruvate + Thiamin diphosphate <=> 2-(alpha-Hydroxyethyl)thiamine diphosphate + CO2 (R00014, EC 1.2.4.1). Catalysed by pyruvate dehydrogenase E1 component subunit alpha: acoA (Minf_1006); pyruvate dehydrogenase E1 component subunit beta: acoB (Minf_1005).
Step 2: 2-(alpha-Hydroxyethyl)thiamine diphosphate + Enzyme N6-(lipoyl)lysine <=> [Dihydrolipoyllysine-residue acetyltransferase] S-acetyldihydrolipoyllysine + Thiamin diphosphate (R03270, EC 1.2.4.1). Catalysed by pyruvate dehydrogenase E1 component subunit alpha: acoA; pyruvate dehydrogenase E1 component subunit beta: acoB.
Step 3: [Dihydrolipoyllysine-residue acetyltransferase] S-acetyldihydrolipoyllysine => Acetyl-CoA + Enzyme N6-(dihydrolipoyl)lysine. Acetyl-CoA + Enzyme N6-(dihydrolipoyl)lysine <=> CoA + [Dihydrolipoyllysine-residue acetyltransferase] S-acetyldihydrolipoyllysine (R02569, EC 2.3.1.12). Catalysed by pyruvate dehydrogenase E2 component (dihydrolipoyllysine-residue acetyltransferase): aceF (Minf_1003).
Alternative to steps 1-3: Pyruvate => Acetyl-CoA. Pyruvate + CoA + NAD+ <=> Acetyl-CoA + CO2 + NADH + H+ (R00209, EC 1.2.1.104). Catalysed by pyruvate dehydrogenase E1 component subunit alpha: acoA; pyruvate dehydrogenase E1 component subunit beta: acoB; dihydrolipoyl dehydrogenase: lpd; pyruvate dehydrogenase E2 component (dihydrolipoyllysine-residue acetyltransferase): aceF. Alternatively: 2 Reduced ferredoxin + Acetyl-CoA + CO2 + 2 H+ <=> 2 Oxidized ferredoxin + Pyruvate + CoA (R01196, EC 1.2.7.1). Catalysed by pyruvate-ferredoxin/flavodoxin oxidoreductase: porB (Minf_2386). Alternatively: Pyruvate + CoA + Oxidized flavodoxin <=> Acetyl-CoA + CO2 + Reduced flavodoxin (R10866, EC 1.2.8.1). Catalysed by pyruvate-ferredoxin/flavodoxin oxidoreductase: porB.
Step 4: Enzyme N6-(dihydrolipoyl)lysine => Enzyme N6-(lipoyl)lysine. Reaction R07618 (lpd), as in step 6 of reaction sequence 4.

Reaction sequence 9
Step 1: L-Serine => O-Acetyl-L-serine. L-Serine + Acetyl-CoA <=> O-Acetyl-L-serine + CoA (R00586, EC 2.3.1.30). Catalysed by serine O-acetyltransferase: cysE (Minf_2477).
Step 2: O-Acetyl-L-serine + Hydrogen sulfide => L-Cysteine. O-Acetyl-L-serine + Hydrogen sulfide <=> L-Cysteine + Acetate (R00897, EC 2.5.1.47). Catalysed by cysteine synthase: cysK (Minf_0228).

Reaction sequence 10 (genes listed for only part of it)
Step 1: Acetyl-CoA <=> Pyruvate. Reaction R01196 (porB), as in the alternative to steps 1-3 of reaction sequence 8. Alternatively: Reaction R10866 (porB), as in the alternative to steps 1-3 of reaction sequence 8.
Step 2: Pyruvate => Phosphoenolpyruvate. ATP + Pyruvate + H2O <=> AMP + Phosphoenolpyruvate + Orthophosphate (R00199, EC 2.7.9.2). Catalysed by pyruvate, water dikinase: ppsA (Minf_0020), ppsA (Minf_1588).
Step 3: Phosphoenolpyruvate => Oxaloacetate. Orthophosphate + Oxaloacetate <=> H2O + Phosphoenolpyruvate + CO2 (R00345, EC 4.1.1.31). Catalysed by phosphoenolpyruvate carboxylase: ppc (Minf_1739).
Step 4: Oxaloacetate <=> (S)-Malate. Reaction R00342 (mdh), as in step 10 of reaction sequence 4.
Step 5: (S)-Malate <=> Fumarate. Reaction R01082 (fumC), as in step 9 of reaction sequence 4.
Step 6: Fumarate <=> Succinate. Reaction R02164 (sdhA, frdB, sdhC), as in step 8 of reaction sequence 4.
Step 7: Succinate <=> Succinyl-CoA. Reaction R00405 (sucD, sucC), as in step 7 of reaction sequence 4.
Step 8: Succinyl-CoA <=> 2-Oxoglutarate. Reaction R01197. No gene is listed for this step.
Step 9: 2-Oxoglutarate <=> Isocitrate. Reaction R00267 (leuB), as in step 3 of reaction sequence 4.
Step 10: Isocitrate => cis-Aconitate. Reaction R01900 (acnA), as in step 2 of reaction sequence 4.
Step 11: cis-Aconitate => Citrate. Reaction R01325 (acnA), as in step 2 of reaction sequence 4.
Step 12: Citrate => (3S)-Citryl-CoA. Reaction R01322. No gene is listed for this step.
Step 13: (3S)-Citryl-CoA => Oxaloacetate + Acetyl-CoA. Reaction R00354. No gene is listed for this step.

Reaction sequence 11 (genes listed for only part of it)
Step 1: D-Ribulose 1,5-bisphosphate => 2-Phosphoglycolate + 3-Phospho-D-glycerate. D-Ribulose 1,5-bisphosphate + Oxygen <=> 3-Phospho-D-glycerate + 2-Phosphoglycolate (R03140, EC 4.1.1.39). Catalysed by ribulose-bisphosphate carboxylase large chain: rbcL; ribulose-bisphosphate carboxylase small chain: rbcS.
Step 2: 2-Phosphoglycolate => Glycolate. Reaction R01334. No gene is listed for this step.
Step 3: Glycolate + Oxygen => Glyoxylate + Hydrogen peroxide. Reaction R00475. No gene is listed for this step.
Step 4: Hydrogen peroxide => Oxygen. Reaction R00009. No gene is listed for this step.
Step 5: From the product of step 3: Glyoxylate + L-Glutamate => 2-Oxoglutarate + Glycine. Glycine + 2-Oxoglutarate <=> Glyoxylate + L-Glutamate (R00372, EC 2.6.1.44). Catalysed by alanine-glyoxylate transaminase / serine-glyoxylate transaminase / serine-pyruvate transaminase: Minf_1332.
Alternative to step 5: Glyoxylate => Glycine. L-Alanine + Glyoxylate <=> Pyruvate + Glycine (R00369, EC 2.6.1.44). Catalysed by alanine-glyoxylate transaminase / serine-glyoxylate transaminase / serine-pyruvate transaminase: Minf_1332.
Step 6: Glycine => L-Serine. 5,10-Methylenetetrahydrofolate + Glycine + H2O <=> Tetrahydrofolate + L-Serine (R00945, EC 2.1.2.1). Catalysed by glycine hydroxymethyltransferase: glyA (Minf_1669).
Step 7: L-Serine + Glyoxylate <=> Hydroxypyruvate + Glycine (R00588, EC 2.6.1.45). Catalysed by alanine-glyoxylate transaminase / serine-glyoxylate transaminase / serine-pyruvate transaminase: Minf_1332.
Step 8: Hydroxypyruvate => D-Glycerate. Reaction R01388 or R01392. No gene is listed for this step.
Step 9: D-Glycerate => 3-Phospho-D-glycerate. Reaction R01514. No gene is listed for this step.
Step 10: From the product of step 7: Glycine => Ammonia. Reaction R01221 (gcvP, lpd, gcvT, gcvH), as in step 4 of reaction sequence 7.

Further reactions
Acetyl-CoA => Malonyl-CoA. ATP + Acetyl-CoA + HCO3- <=> ADP + Orthophosphate + Malonyl-CoA (R00742, EC 6.4.1.2). Catalysed by acetyl-CoA carboxylase, biotin carboxylase subunit: accC (Minf_0366); acetyl-CoA carboxylase carboxyl transferase subunit alpha: accA (Minf_1665); acetyl-CoA carboxylase carboxyl transferase subunit beta: accD (Minf_1668); acetyl-CoA carboxylase biotin carboxyl carrier protein: accB (Minf_1640).
Acetate <=> Acetyl phosphate. ATP + Acetate <=> ADP + Acetyl phosphate (R00315, EC 2.7.2.1). Catalysed by acetate kinase: ackA (Minf_0301).
Acetate => Acetyl-CoA. ATP + Acetate + CoA <=> AMP + Diphosphate + Acetyl-CoA (R00235, EC 6.2.1.1). Catalysed by acetyl-CoA synthetase: acs (Minf_0168).
Formate + Tetrahydrofolate => 10-Formyltetrahydrofolate. Tetrahydrofolate + Formate + ATP <=> ADP + Orthophosphate + 10-Formyltetrahydrofolate (R00943, EC 6.3.4.3). Catalysed by formate--tetrahydrofolate ligase: mIS1 (Minf_0373).
10-Formyltetrahydrofolate => 5,10-Methenyltetrahydrofolate. 5,10-Methenyltetrahydrofolate + H2O <=> 10-Formyltetrahydrofolate + H+ (R01655, EC 3.5.4.9). Catalysed by methylenetetrahydrofolate dehydrogenase (NADP+) / methenyltetrahydrofolate cyclohydrolase: folD (Minf_0806).
5,10-Methenyltetrahydrofolate => 5,10-Methylenetetrahydrofolate. 5,10-Methylenetetrahydrofolate + NADP+ <=> 5,10-Methenyltetrahydrofolate + NADPH (R01220, EC 1.5.1.5). Catalysed by methylenetetrahydrofolate dehydrogenase (NADP+) / methenyltetrahydrofolate cyclohydrolase: folD.
Oxaloacetate => Phosphoenolpyruvate. ATP + Oxaloacetate <=> ADP + Phosphoenolpyruvate + CO2 (R00341, EC 4.1.1.49). Catalysed by phosphoenolpyruvate carboxykinase (ATP): pckA (Minf_0887).
3-Phospho-D-glycerate => 3-Phosphonooxypyruvate. 3-Phospho-D-glycerate + NAD+ <=> 3-Phosphonooxypyruvate + NADH + H+ (R01513, EC 1.1.1.95). Catalysed by D-3-phosphoglycerate dehydrogenase / 2-oxoglutarate reductase: serA (Minf_1255).
Methane => Methanol. Methane + Hydroquinone + Oxygen <=> Methanol + Quinone + H2O (R09518, EC 1.14.18.3). Catalysed by methane monooxygenase subunit A: pmoA (Minf_1507), pmoA (Minf_1510), pmoA (Minf_1590); methane/ammonia monooxygenase subunit B: pmoB (Minf_1506), pmoB (Minf_1509), pmoB (Minf_1589); methane/ammonia monooxygenase subunit C: pmoC (Minf_1500), pmoC (Minf_1508), pmoC (Minf_1511), pmoC (Minf_1591).
D-Ribose 5-phosphate <=> 5-Phospho-alpha-D-ribose 1-diphosphate. ATP + D-Ribose 5-phosphate <=> AMP + 5-Phospho-alpha-D-ribose 1-diphosphate (R01049, EC 2.7.6.1). Catalysed by ribose-phosphate pyrophosphokinase: prsA (Minf_0666).
2-Oxoglutarate <=> L-Glutamate. L-Glutamate + NADP+ + H2O <=> 2-Oxoglutarate + Ammonia + NADPH + H+ (R00248, EC 1.4.1.3). Catalysed by glutamate dehydrogenase (NAD(P)+): gdhA (Minf_1762).
2-Oxoglutarate => Succinyl-CoA. 2-Oxoglutarate + CoA + NAD+ <=> Succinyl-CoA + CO2 + NADH + H+ (R08549, EC 1.2.1.105). Catalysed by 2-oxoglutarate dehydrogenase E1 component: sucA; dihydrolipoyl dehydrogenase: lpd; 2-oxoglutarate dehydrogenase E2 component (dihydrolipoamide succinyltransferase): aceF.
alpha-D-Glucose 6-phosphate <=> beta-D-Fructose 6-phosphate (R02740, EC 5.3.1.9). Catalysed by glucose-6-phosphate isomerase: pgi.
Formate => CO2. Formate + NAD+ <=> H+ + CO2 + NADH (R00519, EC 1.17.1.9). Catalysed by formate dehydrogenase: ldhA (Minf_1323); formate dehydrogenase major subunit: Minf_1229; formate dehydrogenase iron-sulfur subunit: nuoF (Minf_1230); formate dehydrogenase subunit delta: Minf_1228; formate dehydrogenase subunit gamma: nuoE (Minf_1231).

This pathway is Carbon metabolism - Methylacidiphilum infernorum.
KEGG pathway min01200
Class: Pathway map

Modules complete in this genome
Cysteine biosynthesis, serine => cysteine (M00021)
Citrate cycle, first carbon oxidation, oxaloacetate => 2-oxoglutarate (M00010)
Citrate cycle, second carbon oxidation, 2-oxoglutarate => oxaloacetate (M00011)
Glyoxylate cycle (M00012)
Glycolysis, core module involving three-carbon compounds (M00002)
Pentose phosphate pathway (Pentose phosphate cycle) (M00004)
PRPP biosynthesis, ribose-5P => PRPP (M00005)
Pentose phosphate pathway, oxidative phase, glucose-6P => ribulose-5P (M00006)
Glycolysis (Embden-Meyerhof pathway), glucose => pyruvate (M00001)
Pentose phosphate pathway, non-oxidative phase, fructose-6P => ribose-5P (M00007)
Citrate cycle (TCA cycle, Krebs cycle) (M00009)
Glycine cleavage system (M00621)
Methane oxidation, methanotroph, methane => formaldehyde (M00174)
CAM (Crassulacean acid metabolism), dark (M00168)
Pyruvate oxidation, pyruvate => acetyl-CoA (M00307)
Reductive pentose phosphate cycle (Calvin cycle) (M00165)
Methylcitrate cycle (M00982)
